Listeria_monocytogenes_J0161_FSL_R2_499 (opencobra/cobratoolbox): Inositol phosphate metabolism
Organism: Listeria monocytogenes J0161
9 reactions and 6 genes.

- H2O + 1D-myo-inositol 1-phosphate(2-) → myo-inositol + phosphate in the cytosol. Myo-Inositol 1-Phosphatase (EC 3.1.3.25), encoded by 393130.11.peg.1121.
- myo-inositol + NAD+ → 2-Inosose + H+ + NADH in the cytosol. inositol 2 dehydrogenase (EC 1.1.1.18), encoded by 393130.11.peg.2213.
- 2-Inosose → D-2,3-Diketo 4-deoxy-epi-inositol + H2O in the cytosol. 2-Inosose dehydratase (EC 4.2.1.44), encoded by 393130.11.peg.2216.
- D-2,3-Diketo 4-deoxy-epi-inositol + H2O → 2-deoxy-5-keto-D-gluconic acid + H+ in the cytosol. D-2,3-Diketo 4-deoxy-epi-inositol dehydratase (EC 3.7.1), encoded by 393130.11.peg.426.
- 5-Deoxy glucuronic acid ⇌ 2-deoxy-5-keto-D-gluconic acid in the cytosol. 5-deoxy-glucuronate isomerase (EC 5.3.1.-), encoded by 393130.11.peg.424.
- ATP + 2-deoxy-5-keto-D-gluconic acid → ADP + 6-phosphonato-5-dehydro-2-deoxy-D-gluconate(3-) + H+ in the cytosol. 2-Deoxy-5-Keto-D-gluconate kinase (EC 2.7.1.92), encoded by 393130.11.peg.424 and 393130.11.peg.425.
- D-2,3-Diketo 4-deoxy-epi-inositol + H2O → 5-Deoxy glucuronic acid + H+ in the cytosol. D-2,3-Dikety 4-deoxy-epi-inisitol dehydratase, encoded by 393130.11.peg.426.
- H2O + 1D-myo-inositol 3-phosphate(2-) → myo-inositol + phosphate in the cytosol. Myo-Inositol 3-Phosphatase (EC 3.1.3.25), encoded by 393130.11.peg.1121.
- H2O + 1D-myo-inositol 4-phosphate(2-) → myo-inositol + phosphate in the cytosol. Myo-Inositol 4-Phosphatase (EC 3.1.3.25), encoded by 393130.11.peg.1121.

Genes: 393130.11.peg.2216, 393130.11.peg.424, 393130.11.peg.425, 393130.11.peg.426, 393130.11.peg.2213, 393130.11.peg.1121